# Pyruvate metabolism - Chlamydia pneumoniae J138
KEGG pathway cpj00620
Organism: Chlamydia pneumoniae J138 (Prokaryotes > Bacteria > Chlamydiota > Chlamydia)
Genes are placed on KEGG's reference pathway by orthology. The organism may not use every step.
Class: Metabolism > Carbohydrate metabolism

## Pyruvate oxidation, pyruvate => acetyl-CoA (module M00307, complete in this genome)
(1) Pyruvate + Thiamin diphosphate => 2-(alpha-Hydroxyethyl)thiamine diphosphate. Pyruvate + Thiamin diphosphate <=> 2-(alpha-Hydroxyethyl)thiamine diphosphate + CO2 (R00014, EC 1.2.4.1). Catalysed by pyruvate dehydrogenase E1 component subunit alpha: pdhA; pyruvate dehydrogenase E1 component subunit beta: pdhB.
(2) 2-(alpha-Hydroxyethyl)thiamine diphosphate + Enzyme N6-(lipoyl)lysine <=> [Dihydrolipoyllysine-residue acetyltransferase] S-acetyldihydrolipoyllysine + Thiamin diphosphate (R03270, EC 1.2.4.1). Catalysed by pyruvate dehydrogenase E1 component subunit alpha: pdhA; pyruvate dehydrogenase E1 component subunit beta: pdhB.
(3) [Dihydrolipoyllysine-residue acetyltransferase] S-acetyldihydrolipoyllysine <=> Acetyl-CoA + Enzyme N6-(dihydrolipoyl)lysine. Acetyl-CoA + Enzyme N6-(dihydrolipoyl)lysine <=> CoA + [Dihydrolipoyllysine-residue acetyltransferase] S-acetyldihydrolipoyllysine (R02569, EC 2.3.1.12). Catalysed by pyruvate dehydrogenase E2 component (dihydrolipoyllysine-residue acetyltransferase): pdhC.
- Alternative to steps 1-3: Pyruvate => Acetyl-CoA. Pyruvate + CoA + NAD+ <=> Acetyl-CoA + CO2 + NADH + H+ (R00209, EC 1.2.1.104). Catalysed by pyruvate dehydrogenase E1 component subunit alpha: pdhA; pyruvate dehydrogenase E1 component subunit beta: pdhB; dihydrolipoyl dehydrogenase: lpdA; pyruvate dehydrogenase E2 component (dihydrolipoyllysine-residue acetyltransferase): pdhC.
(4) Enzyme N6-(dihydrolipoyl)lysine <=> Enzyme N6-(lipoyl)lysine. Enzyme N6-(dihydrolipoyl)lysine + NAD+ <=> Enzyme N6-(lipoyl)lysine + NADH + H+ (R07618, EC 1.8.1.4). Catalysed by dihydrolipoyl dehydrogenase: lpdA.

## Further reactions
- Oxaloacetate <=> (S)-Malate. (S)-Malate + NAD+ <=> Oxaloacetate + NADH + H+ (R00342, EC 1.1.1.37). Catalysed by malate dehydrogenase: mdhC.
- Phosphoenolpyruvate => Pyruvate. ATP + Pyruvate <=> ADP + Phosphoenolpyruvate (R00200, EC 2.7.1.40). Catalysed by pyruvate kinase: pyk.
- Acetyl-CoA => Malonyl-CoA. ATP + Acetyl-CoA + HCO3- <=> ADP + Orthophosphate + Malonyl-CoA (R00742, EC 6.4.1.2). Catalysed by acetyl-CoA carboxylase, biotin carboxylase subunit: accC; acetyl-CoA carboxylase carboxyl transferase subunit alpha: accA; acetyl-CoA carboxylase carboxyl transferase subunit beta: accD; acetyl-CoA carboxylase biotin carboxyl carrier protein: accB.
- Phosphoenolpyruvate => Pyruvate. Nucleoside triphosphate + Pyruvate <=> NDP + Phosphoenolpyruvate (R02320, EC 2.7.1.40). Catalysed by pyruvate kinase: pyk.
- Oxaloacetate <=> Phosphoenolpyruvate. GTP + Oxaloacetate <=> GDP + Phosphoenolpyruvate + CO2 (R00431, EC 4.1.1.32). Catalysed by phosphoenolpyruvate carboxykinase (GTP): pckA.
- Oxaloacetate <=> Phosphoenolpyruvate. ITP + Oxaloacetate <=> IDP + Phosphoenolpyruvate + CO2 (R00726, EC 4.1.1.32). Catalysed by phosphoenolpyruvate carboxykinase (GTP): pckA.
- (S)-Malate <=> Fumarate. (S)-Malate <=> Fumarate + H2O (R01082, EC 4.2.1.2). Catalysed by fumarate hydratase, class II: fumC.

## Modules complete in this genome
- Pyruvate oxidation, pyruvate => acetyl-CoA (M00307)
